Lactobacillus acidophilus strain WG-LB-IV (Tjmoutinho/Lactobacillus), a genome-scale metabolic model of Lactobacillus acidophilus: subsystems with one or two reactions
The model file names no subsystems; reactions are grouped by the subsystem or pathway that their identifiers have in BiGG, VMH, KEGG or MetaCyc, so a group may be only a fragment of its pathway.

- H2O + NAD + trans-2-Methyl-5-isopropylhexa-2,5-dienal <=> NADH + 2 H+ + trans-2-Methyl-5-isopropylhexa-2,5-dienoic acid in the cytosol. trans-2-Methyl-5-isopropylhexa-2,5-dienal dehydrogenase (EC 1.2.1.-), encoded by 1579__SBML_DOT&SBML_DOT__peg_._473.
- H2O + NAD + cis-2-Methyl-5-isopropylhexa-2,5-dienal <=> NADH + 2 H+ + cis-2-Methyl-5-isopropylhexa-2,5-dienoic acid in the cytosol. cis-2-Methyl-5-isopropylhexa-2,5-dienal dehydrogenase (EC 1.2.1.-), encoded by 1579__SBML_DOT&SBML_DOT__peg_._473.
Subsystem: Limonene and pinene degradation

- S-Ribosylhomocysteine => Homocysteine + 4-5-dihydroxy-2-3-pentanedione in the cytosol. S-ribosylhomocysteine lyase (EC 4.4.1.21), encoded by 1579__SBML_DOT&SBML_DOT__peg_._1726 or 1579__SBML_DOT&SBML_DOT__peg_._1734.
Subsystem: S-adenosyl-L-methionine cycle I

- ATP + D-fructose-6-phosphate <=> ADP + H+ + D-fructose-1,6-bisphosphate in the cytosol. ATP:D-fructose-6-phosphate 1-phosphotransferase (EC 2.7.1.11), encoded by 1579__SBML_DOT&SBML_DOT__peg_._566 or (1579__SBML_DOT&SBML_DOT__peg_._722 or 1579__SBML_DOT&SBML_DOT__peg_._723).
- D-fructose-1,6-bisphosphate <=> Glycerone-phosphate + Glyceraldehyde3-phosphate in the cytosol. D-fructose-1,6-bisphosphate D-glyceraldehyde-3-phosphate-lyase (glycerone-phosphate-forming) (EC 4.1.2.13), encoded by 1579__SBML_DOT&SBML_DOT__peg_._1374.
Subsystem: Methane metabolism

- H2O + PPi => 2 Phosphate + H+ in the cytosol. diphosphate phosphohydrolase (EC 3.6.1.1), encoded by 1579__SBML_DOT&SBML_DOT__peg_._1691.
Subsystem: (aminomethyl)phosphonate degradation

- H2O + N-Acetyl-beta-alanine <=> Acetate + beta-Alanine in the cytosol. N-Acetyl-beta-alanine amidohydrolase (EC 3.5.1.21), encoded by 1579__SBML_DOT&SBML_DOT__peg_._241.
Subsystem: beta-Alanine metabolism

- CTP + Ciliatine <=> PPi + H+ + CMPciliatine in the cytosol. CTP:ethanolamine-phosphate cytidylyltransferase (EC 2.7.7.14), encoded by 1579__SBML_DOT&SBML_DOT__peg_._1440.
Subsystem: Phosphonate and phosphinate metabolism

- ATP + Acetate <=> ADP + Acetylphosphate in the cytosol. ATP:acetate phosphotransferase (EC 2.7.2.1, 2.7.2.15), encoded by 1579__SBML_DOT&SBML_DOT__peg_._1289 or 1579__SBML_DOT&SBML_DOT__peg_._130 or 1579__SBML_DOT&SBML_DOT__peg_._355 or 1579__SBML_DOT&SBML_DOT__peg_._697.
- Phosphate + Acetyl-CoA <=> CoA + Acetylphosphate in the cytosol. acetyl-CoA:phosphate acetyltransferase (EC 2.3.1.8), encoded by 1579__SBML_DOT&SBML_DOT__peg_._323.
Subsystem: Taurine and hypotaurine metabolism

- H2O + NAD + beta-Alanopine <=> NADH + Pyruvate + H+ + beta-Alanine in the cytosol. N-(D-1-carboxyethyl)-beta-alanine:NAD+ oxidoreductase (beta-alanine-forming) (EC 1.5.1.26), encoded by 1579__SBML_DOT&SBML_DOT__peg_._516.
Subsystem: pyruvate fermentation to opines

- NAD + CoA + Acetaldehyde <=> NADH + Acetyl-CoA + H+ in the cytosol. acetaldehyde:NAD+ oxidoreductase (CoA-acetylating) (EC 1.2.1.10), encoded by 1579__SBML_DOT&SBML_DOT__peg_._132.
- L-Phenylalanine + H+ => CO2 + Phenethylamine in the cytosol. L-phenylalanine carboxy-lyase (phenylethylamine-forming) (EC 4.1.1.28, 4.1.1.53), encoded by 1579__SBML_DOT&SBML_DOT__peg_._1725.
Subsystem: Phenylalanine metabolism

- 2 Acetyl-CoA <=> CoA + Acetoacetyl-CoA in the cytosol. Acetyl-CoA:acetyl-CoA C-acetyltransferase (EC 2.3.1.9), encoded by 1579__SBML_DOT&SBML_DOT__peg_._1827 or 1579__SBML_DOT&SBML_DOT__peg_._1827.
- NAD + 1-Alcohol <=> NADH + H+ + RCHO in the cytosol. primary_alcohol:NAD+ oxidoreductase (EC 1.1.1.1, 1.1.1.71), encoded by 1579__SBML_DOT&SBML_DOT__peg_._132 or 1579__SBML_DOT&SBML_DOT__peg_._1703.
Subsystem: Fatty Acid Degradation

- H2O + 2 H+ + Citrulline <=> CO2 + NH3 + Ornithine in the cytosol. L-Citrulline N5-carbamoyldihydrolase (EC 3.5.1.20), encoded by 1579__SBML_DOT&SBML_DOT__peg_._1737 or 1579__SBML_DOT&SBML_DOT__peg_._507.
Subsystem: L-proline biosynthesis II (from arginine)

- UDP-N-acetyl-D-mannosamine + Undecaprenyl diphospho N-acetyl-glucosamine <=> UDP + N-Acetyl-beta-D-mannosaminyl-1,4-N-acetyl-D- glucosaminyldiphosphoundecaprenol in the cytosol. UDP-N-acetyl-D-mannosamine:N-acetyl-beta-D-glucosaminyldiphosphoundecaprenol beta-1,4-N-acetylmannosaminyltransferase (EC 2.4.1.187), encoded by 1579__SBML_DOT&SBML_DOT__peg_._1604.
Subsystem: poly(ribitol phosphate) wall teichoic acid biosynthesis I (B. subtilis)

- S-Adenosyl-L-methionine + Cycloartenol <=> S-Adenosyl-homocysteine + H+ + 24-Methylenecycloartanol in the cytosol. rxn07312 (EC 2.1.1.41), encoded by 1579__SBML_DOT&SBML_DOT__peg_._515.
- S-Adenosyl-L-methionine + Zymosterol <=> S-Adenosyl-homocysteine + H+ + Fecosterol in the cytosol. S-Adenosyl-L-methionine:zymosterol C-methyltransferase (EC 2.1.1.41), encoded by 1579__SBML_DOT&SBML_DOT__peg_._515.
Subsystem: Steroid biosynthesis

- 2 Sucrose <=> D-Glucose + 1F-beta-D-Fructosylsucrose in the cytosol. sucrose:sucrose 1'-beta-D-fructosyltransferase (EC 2.4.1.99), encoded by 1579__SBML_DOT&SBML_DOT__peg_._1602.
Subsystem: fructan biosynthesis

- Glycerol [cytosol] <=> Glycerol [extracellular]. glycerol transport in/out via diffusion reversible, encoded by 1579__SBML_DOT&SBML_DOT__peg_._1377 or 1579__SBML_DOT&SBML_DOT__peg_._993.
Subsystem: glycerol degradation I

- ATP + Dephospho-CoA <=> Adenine + 2'-(5''-triphosphoribosyl)-3'-dephospho-CoA in the cytosol. ATP:3'-dephospho-CoA 5-triphosphoribosyltransferase (EC 2.4.2.52, 2.7.8.25), encoded by 1579__SBML_DOT&SBML_DOT__peg_._385.
Subsystem: citrate lyase activation

- L-Arginine + Glyceraldehyde3-phosphate <=> Phosphate + H+ + L-N2-(2-Carboxyethyl)arginine in the cytosol. rxn03762 (EC 2.5.1.66), encoded by 1579__SBML_DOT&SBML_DOT__peg_._4.
Subsystem: Clavulanic acid biosynthesis

- ATP + Riboflavin <=> ADP + FMN + H+ in the cytosol. ATP:riboflavin 5'-phosphotransferase (EC 2.7.1.26), encoded by 1579__SBML_DOT&SBML_DOT__peg_._1175 and 1579__SBML_DOT&SBML_DOT__peg_._1175.
- ATP + FMN => PPi + FAD in the cytosol. ATP:FMN adenylyltransferase (EC 2.7.7.2), encoded by 1579__SBML_DOT&SBML_DOT__peg_._1175 and 1579__SBML_DOT&SBML_DOT__peg_._1175.
Subsystem: Riboflavin metabolism

- H2O + Acetyl-CoA + Acetoacetyl-CoA => CoA + H+ + HMG-CoA in the cytosol. acetyl-CoA:acetoacetyl-CoA C-acetyltransferase (thioester-hydrolysing, carboxymethyl-forming) (EC 2.3.3.10, 4.1.3.5), encoded by 1579__SBML_DOT&SBML_DOT__peg_._1829.
Subsystem: Synthesis and degradation of ketone bodies

- CMP + 2 H+ + Plasmenylethanolamine <=> CDPethanolamine + 1-Alkenyl-2-acylglycerol in the cytosol. rxn07261 (EC 2.7.8.1), encoded by 1579__SBML_DOT&SBML_DOT__peg_._423.
- CDPethanolamine + 1-Alkyl-2-acylglycerol <=> CMP + 2 H+ + 1-Alkyl-2-acylglycerophosphoethanolamine in the cytosol. CDPethanolamine:1-alkyl-2-acylglycerol ethanolaminephosphotransferase (EC 2.7.8.1), encoded by 1579__SBML_DOT&SBML_DOT__peg_._423.
Subsystem: Ether lipid metabolism

- UDP-galactose + Undecaprenylphosphate <=> UMP + alpha-D-Galactosyl-diphosphoundecaprenol in the cytosol. UDP galactose:undecaprenyl-phosphate galactose phosphotransferase (EC 2.7.8.6), encoded by 1579__SBML_DOT&SBML_DOT__peg_._1081.
Subsystem: succinoglycan biosynthesis

- H2O + NAD + 1-Hydroxy-2-naphthaldehyde <=> NADH + 2 H+ + 1-Hydroxy-2-naphthoate in the cytosol. rxn03921 (EC 1.2.1.-), encoded by 1579__SBML_DOT&SBML_DOT__peg_._473.
- H2O + NAD + o-Formylbenzoic acid <=> NADH + 2 H+ + Phthalate in the cytosol. 2-formylbenzoate:NAD+ oxidoreductase (EC 1.2.1.78), encoded by 1579__SBML_DOT&SBML_DOT__peg_._473.
Subsystem: Polycyclic aromatic hydrocarbon degradation

- 2-Oxo-6-aminocaproate => H2O + H+ + delta1-Piperideine-2-carboxylate in the cytosol. 6-Amino-2-oxohexanoate cyclation, no gene assigned.
Subsystem: Lysine degradation

- S-Adenosyl-L-methionine + Apigenin <=> S-Adenosyl-homocysteine + H+ + Acacetin in the cytosol. S-Adenosyl-L-methionine:5,7,4'-trihydroxyflavone 4'-O-methyltransferase (EC 2.1.1.75), encoded by 1579__SBML_DOT&SBML_DOT__peg_._1156.
Subsystem: Flavone and flavonol biosynthesis

- ACTN <=> (S)-Acetoin in the cytosol. (R)-Acetoin racemase (EC 5.1.2.4), encoded by 1579__SBML_DOT&SBML_DOT__peg_._870.
Subsystem: Butanoate metabolism

- ATP + Streptomycin <=> ADP + Streptomycin 6-phosphate in the cytosol. ATP:streptomycin 6-phosphotransferase (EC 2.7.1.72), encoded by 1579__SBML_DOT&SBML_DOT__peg_._722 or 1579__SBML_DOT&SBML_DOT__peg_._723.
Subsystem: Streptomycin biosynthesis

- Isopentenyldiphosphate + Farnesyldiphosphate => PPi + H+ + trans,trans,cis-Geranylgeranyl diphosphate in the cytosol. Farnesyl diphosphate:Isopentenyl diphosphate farnesyl cistransferase (EC 2.5.1.-), encoded by 1579__SBML_DOT&SBML_DOT__peg_._1163.
Subsystem: rubber biosynthesis

- H2O + NADP + Nitrite <=> NADPH + H+ + Nitrate in the cytosol. nitrite:NADP+ oxidoreductase (EC 1.7.1.2, 1.7.1.3), encoded by 1579__SBML_DOT&SBML_DOT__peg_._802.
Subsystem: Nitrogen metabolism

- DMAPP + Leachianone G <=> PPi + H+ + Sophoraflavanone G in the cytosol. dimethylallyl-diphosphate:leachianone-G 2''-dimethylallyltransferase (EC 2.5.1.71), encoded by 1579__SBML_DOT&SBML_DOT__peg_._707.
Subsystem: sophoraflavanone G biosynthesis

- Phosphoenolpyruvate + Glycerone <=> Pyruvate + Glycerone-phosphate in the cytosol. Phosphoenolpyruvate:glycerone phosphotransferase (EC 2.7.1.121), encoded by 1579__SBML_DOT&SBML_DOT__peg_._992 or 1579__SBML_DOT&SBML_DOT__peg_._992 or 1579__SBML_DOT&SBML_DOT__peg_._991 or 1579__SBML_DOT&SBML_DOT__peg_._990.
Subsystem: glycerol degradation V

- NAD + 6-Phospho-D-gluconate <=> NADH + CO2 + D-Ribulose5-phosphate in the cytosol. rxn11040 (EC 1.1.1.343, 1.1.1.44), encoded by 1579__SBML_DOT&SBML_DOT__peg_._288.
Subsystem: heterolactic fermentation

- ADP [cytosol] + Phosphate [cytosol] + 4 H+ [extracellular] <=> H2O [cytosol] + ATP [cytosol] + 3 H+ [cytosol]. F(1)-ATPase (EC 3.6.3.14, 7.1.2.2), encoded by 1579__SBML_DOT&SBML_DOT__peg_._389 and 1579__SBML_DOT&SBML_DOT__peg_._390 and 1579__SBML_DOT&SBML_DOT__peg_._391 and 1579__SBML_DOT&SBML_DOT__peg_._392 and 1579__SBML_DOT&SBML_DOT__peg_._393.
Subsystem: ATP biosynthesis

- L-Alanine <=> D-Alanine in the cytosol. alanine racemase (EC 5.1.1.1), encoded by 1579__SBML_DOT&SBML_DOT__peg_._39 or (1579__SBML_DOT&SBML_DOT__peg_._1576 or 1579__SBML_DOT&SBML_DOT__peg_._730).
- ATP + 2 D-Alanine => ADP + Phosphate + H+ + Ala-Ala in the cytosol. D-AlanineD-Alanine ligase (ADP-forming) (EC 6.3.2.4), no gene assigned.
Subsystem: D-Alanine metabolism

- L-Malate <=> H2O + Fumarate in the cytosol. (S)-malate hydro-lyase (fumarate-forming) (EC 4.2.1.2), encoded by 1579__SBML_DOT&SBML_DOT__peg_._521.
Subsystem: Citrate cycle (TCA cycle)

- CTP + KDO => PPi + H+ + CMP-KDO in the cytosol. CTP:3-deoxy-D-manno-octulosonate cytidylyltransferase (EC 2.7.7.38), encoded by 1579__SBML_DOT&SBML_DOT__peg_._1164.
Subsystem: Lipopolysaccharide biosynthesis

- D-Lactate + Ubiquinone-8 => Pyruvate + Ubiquinol-8 in the cytosol. D-lactate dehydrogenase (EC 1.1.-.-, 1.1.2.4, 1.1.5.-), encoded by 1579__SBML_DOT&SBML_DOT__peg_._1019.
Subsystem: superpathway of methylglyoxal degradation

- NADH + H+ + Ubiquinone-8 => NAD + Ubiquinol-8 in the cytosol. dihydronicotinamide adenine dinucleotide-coenzyme Q reductase (EC 1.6.5.2, 1.6.5.3, 1.6.5.9), encoded by 1579__SBML_DOT&SBML_DOT__peg_._1354 or 1579__SBML_DOT&SBML_DOT__peg_._1355.
Subsystem: aerobic respiration I (cytochrome c)

- H2O + 2'-Hydroxybiphenyl-2-sulfinate <=> Sulfite + 2-Biphenylol in the cytosol. 2'-hydroxybiphenyl-2-sulfinate sulfohydrolase (EC 3.13.1.3), encoded by 1579__SBML_DOT&SBML_DOT__peg_._1288.
Subsystem: dibenzothiophene desulfurization

- H2O + 3-Ketolactose <=> beta-D-Glucose + 3-Keto-beta-D-galactose in the cytosol. 3-Ketolactose galactohydrolase (EC 3.2.1.23), encoded by 1579__SBML_DOT&SBML_DOT__peg_._1014 or 1579__SBML_DOT&SBML_DOT__peg_._916.
Subsystem: lactose degradation II

- Violaxanthin <=> Neoxanthin in the cytosol. violaxanthin-neoxanthin isomerase (epoxide-opening) (EC 5.3.99.9), encoded by 1579__SBML_DOT&SBML_DOT__peg_._116 or 1579__SBML_DOT&SBML_DOT__peg_._1887.
- 9'-cis-Neoxanthin <=> 9-cis-Violaxanthin in the cytosol. violaxanthin-neoxanthin isomerase (epoxide-opening) (EC 5.3.99.9), encoded by 1579__SBML_DOT&SBML_DOT__peg_._116 or 1579__SBML_DOT&SBML_DOT__peg_._1887.
Subsystem: Carotenoid biosynthesis

- (Z)-Phenylacetaldehyde oxime <=> H2O + Benzyl cyanide in the cytosol. (Z)-phenylacetaldehyde-oxime hydro-lyase (EC 4.99.1.7), encoded by 1579__SBML_DOT&SBML_DOT__peg_._39.
Subsystem: Cyanoamino acid metabolism

- NADH + H+ + Chloral hydrate <=> H2O + NAD + Trichloroethanol in the cytosol. Trichloroethanol:NAD+ oxidoreductase (EC 1.1.1.1), encoded by 1579__SBML_DOT&SBML_DOT__peg_._132 or 1579__SBML_DOT&SBML_DOT__peg_._1703.
Subsystem: Metabolism of xenobiotics by cytochrome P450

- ATP + Glycerol <=> ADP + H+ + Glycerol-3-phosphate in the cytosol. ATP:glycerol 3-phosphotransferase (EC 2.7.1.30), encoded by 1579__SBML_DOT&SBML_DOT__peg_._789.
- NAD + Glycerol <=> NADH + H+ + D-Glyceraldehyde in the cytosol. Glycerol:NAD+ oxidoreductase (EC 1.1.1.-, 1.1.1.1, 1.1.1.21), encoded by 1579__SBML_DOT&SBML_DOT__peg_._132 or 1579__SBML_DOT&SBML_DOT__peg_._1703.
Subsystem: Glycerolipid metabolism

- Phosphate + H+ + GDP-L-galactose <=> GDP + L-Galactose 1-phosphate in the cytosol. rxn07493 (EC 2.7.7.-, 2.7.7.69), encoded by 1579__SBML_DOT&SBML_DOT__peg_._582.
Subsystem: Ascorbate and aldarate metabolism

- CMP-N-acetylneuraminate + GM3 <=> CMP + H+ + GD3 in the cytosol. CMP-N-acetylneuraminate:alpha-N-acetylneuraminyl-2,3-beta-D-galactoside alpha-2,8-N-acetylneuraminyltransferase (EC 2.4.99.8), encoded by 1579__SBML_DOT&SBML_DOT__peg_._882.
- H2O + GM1 <=> Galactose + GM2 in the cytosol. D-Galactosyl-N-acetyl-D-galactosaminyl-(N-acetylneuraminyl)-D- galactosyl-D-glucosylceramide galactohydrolase (EC 3.2.1.23), encoded by 1579__SBML_DOT&SBML_DOT__peg_._1014 or 1579__SBML_DOT&SBML_DOT__peg_._916.
Subsystem: Glycosphingolipid biosynthesis - ganglio series

- H+ + 4-Carboxymuconolactone => CO2 + 3-oxoadipate-enol-lactone in the cytosol. 4-Carboxymuconolactone carboxy-lyase (EC 4.1.1.44), encoded by 1579__SBML_DOT&SBML_DOT__peg_._129 or 1579__SBML_DOT&SBML_DOT__peg_._1363.
- H2O + NAD + CO2 + Quinol => NADH + O2 + 2 H+ + 4-Hydroxybenzoate in the cytosol. 4-hydroxybenzoate,NADH:oxygen oxidoreductase (1-hydroxylating, decarboxylating) (EC 1.14.13.64), no gene assigned.
Subsystem: Benzoate degradation

- Homocysteine + S-Methyl-L-methionine <=> 2 L-Methionine + H+ in the cytosol. S-methylmethionine homocysteine transmethylase (EC 2.1.1.10), encoded by 1579__SBML_DOT&SBML_DOT__peg_._611.
Subsystem: L-methionine salvage from L-homocysteine

- Mandelonitrile + Vicianose <=> H2O + (R)-Vicianin in the cytosol. rxn02604 (EC 3.2.1.119), encoded by 1579__SBML_DOT&SBML_DOT__peg_._1782.
Subsystem: vicianin bioactivation

- NADPH + H+ + N2-Acetyl-L-aminoadipyl-delta-phosphate => NADP + Phosphate + N2-Acetyl-L-aminoadipate semialdehyde in the cytosol. rxn04658 (EC 1.2.1.-), encoded by 1579__SBML_DOT&SBML_DOT__peg_._473.
Subsystem: L-lysine biosynthesis V

- PRPP + 5-FU <=> PPi + 5-Fluorouridine monophosphate in the cytosol. 5-fluorouridine monophosphate:diphosphate phospho-alpha-D-ribosyl-transferase (EC 2.4.2.10), encoded by 1579__SBML_DOT&SBML_DOT__peg_._1416.
- H2O + H+ + 5'-Deoxy-5-fluorocytidine <=> NH3 + Doxifluridine in the cytosol. 5'-deoxy-5-fluorocytidine aminohydrolase (EC 3.5.4.5), encoded by 1579__SBML_DOT&SBML_DOT__peg_._885.
Subsystem: Drug metabolism - other enzymes

- CO2 + 2-Oxobutyrate <=> H+ + Methyloxaloacetate in the cytosol. methyloxaloacetate carboxy-lyase (2-oxobutanoate-forming) (EC 4.1.1.3), encoded by 1579__SBML_DOT&SBML_DOT__peg_._1253.
Subsystem: C5-Branched dibasic acid metabolism

- ATP + Sedoheptulose7-phosphate <=> ADP + H+ + Sedoheptulose 1,7-bisphosphate in the cytosol. ATP:Sedoheptulose 7-phosphate 1-phosphotransferase (EC 2.7.1.11), encoded by 1579__SBML_DOT&SBML_DOT__peg_._566 or (1579__SBML_DOT&SBML_DOT__peg_._722 or 1579__SBML_DOT&SBML_DOT__peg_._723).
Subsystem: sedoheptulose bisphosphate bypass

- NADP + D-glucose-6-phosphate <=> NADPH + H+ + 6-phospho-D-glucono-1-5-lactone in the cytosol. D-glucose-6-phosphate:NADP+ 1-oxidoreductase (EC 1.1.1.363, 1.1.1.49), encoded by 1579__SBML_DOT&SBML_DOT__peg_._1296.
Subsystem: pentose phosphate pathway (oxidative branch) I

- ATP + L-Glutamate + Dihydropteroate => ADP + Phosphate + H+ + Dihydrofolate in the cytosol. 7,8-dihydropteroate:L-glutamate ligase (ADP-forming) (EC 6.3.2.12, 6.3.2.17), encoded by 1579__SBML_DOT&SBML_DOT__peg_._411 and 1579__SBML_DOT&SBML_DOT__peg_._411.
- ATP + L-Glutamate + Tetrahydrofolate => ADP + Phosphate + H+ + THF-L-glutamate in the cytosol. Tetrahydrofolate:L-glutamate gamma-ligase (ADP-forming) (EC 6.3.2.17), encoded by 1579__SBML_DOT&SBML_DOT__peg_._411 and 1579__SBML_DOT&SBML_DOT__peg_._411.
Subsystem: Folate biosynthesis

- 3 S-Adenosyl-L-methionine <=> 4 H+ + 3 5-Methylthioadenosine + Nicotianamine in the cytosol. S-adenosyl-L-methionine:S-adenosyl-L-methionine 3-amino-3-carboxypropyltransferase (EC 2.5.1.43), encoded by 1579__SBML_DOT&SBML_DOT__peg_._1190.
Subsystem: 2'-deoxymugineic acid phytosiderophore biosynthesis

- D-Arabinonate <=> H2O + 2-Dehydro-3-deoxy-D-xylonate in the cytosol. D-Arabinonate hydro-lyase (EC 4.2.1.5), encoded by 1579__SBML_DOT&SBML_DOT__peg_._1566 or 1579__SBML_DOT&SBML_DOT__peg_._1852.
Subsystem: superpathway of pentose and pentitol degradation

- ATP + ocdca + ACP => PPi + AMP + 2 H+ + Octadecanoyl-ACP in the cytosol. stearate-[acyl-carrier-protein] ligase (EC 6.2.1.20), no gene assigned.
Subsystem: heptadecane biosynthesis

- 1-4-Dihydroxy-2-naphthoate + Farnesylfarnesylgeraniol => CO2 + PPi + 2-Demethylmenaquinol 8 in the cytosol. 1,4-dihydroxy-2-naphthoate octaprenyltransferase (EC 2.5.1.74), no gene assigned.
- S-Adenosyl-L-methionine + 2-Demethylmenaquinol 8 => S-Adenosyl-homocysteine + H+ + Menaquinol 8 in the cytosol. S-adenosylmethione:2-demthylmenaquinole methyltransferase (menaquinone 8) (EC 2.1.1.163), no gene assigned.
Subsystem: superpathway of chorismate metabolism

- UDP-N-acetylglucosamine + Undecaprenylphosphate => UMP + Undecaprenyl diphospho N-acetyl-glucosamine in the cytosol. UDP-N-acetyl-D-glucosamine:undecaprenyl-phosphate N-acetyl-D-glucosamine phosphotransferase (EC 2.7.8.33), no gene assigned.
Subsystem: enterobacterial common antigen biosynthesis

- NAD + CoA + 3MOP => NADH + CO2 + 2-Methylbutyryl-CoA in the cytosol. (S)-3-methyl-2-oxopentanoate:NAD+ 2-oxidoreductase (CoA-methylbutanoylating) (EC 1.2.1.-, 1.2.1.25), no gene assigned.
Subsystem: L-isoleucine degradation I

- NAD + CoA + 4MOP => NADH + CO2 + Isovaleryl-CoA in the cytosol. 4-methyl-2-oxopentanoate:NAD+ oxidoreductase (CoA-mehtylpropanoylating) (EC 1.2.1.25), no gene assigned.
Subsystem: L-leucine degradation I

- CoA + CO2 + Acetoacetyl-ACP => Acetyl-CoA + Malonyl-acyl-carrierprotein- in the cytosol. FabH (EC 2.3.1.180), no gene assigned.
Subsystem: Fatty acid biosynthesis